# De Novo Triacylglycerol Biosynthesis TG(8:0/8:0/a-21:0) (SMP0102888, PW103928)

Organism: Mus musculus
Category: Metabolic

## Summary
A triglyceride (TG, triacylglycerol, TAG, or triacylglyceride) is an ester derived from glycerol and three fatty acids. Triglycerides are the main constituents of body fat in humans and other animals, as well as vegetable fat. They are also present in the blood to enable the bidirectional transference of adipose fat and blood glucose from the liver, and are a major component of human skin oils (Wikipedia). De novo biosynthesis of triglycerides is also known as the phosphatidic acid pathway, and it is mainly associated with the liver and adipose tissue. All membrane-localized enzymes are coloured dark green in the image. First, dihydroxyacetone phosphate (or glycerone phosphate) from glycolysis is used by the cytosolic enzyme glycerol-3-phosphate dehydrogenase [NAD(+)] to synthesize sn-glycerol 3-phosphate. Second, the mitochondrial outer membrane enzyme glycerol-3-phosphate acyltransferase esterifies an acyl-group to the sn-1 position of sn-glycerol 3-phosphate to form 1-acyl-sn-glycerol 3-phosphate (lysophosphatidic acid or LPA). The next three steps are localized to the endoplasmic reticulum membrane. The enzyme 1-acyl-sn-glycerol-3-phosphate acyltransferase converts LPA into phosphatidic acid (1,2-diacyl-sn-glycerol 3-phosphate) by esterifying an acyl-group to the sn-2 position of the glycerol backbone. Next, magnesium-dependent phosphatidate phosphatase catalyzes the conversion of phosphatidic acid into diacylglycerol. Last, the enzyme diacylglycerol O-acyltransferase synthesizes triacylglycerol from diacylglycerol and a fatty acyl-CoA.

## Reactions
1. NADH + Dihydroxyacetone phosphate + Hydrogen Ion => NAD + Glycerol 3-phosphate; enzyme: Glycerol-3-phosphate dehydrogenase [NAD(+)], cytoplasmic (Gpd1)
2. Octanoyl-CoA + Glycerol 3-phosphate => Coenzyme A + LPA(8:0/0:0); enzyme: Glycerol-3-phosphate acyltransferase 1, mitochondrial (Gpam)
3. Transport: LPA(8:0/0:0) [Mitochondrial Outer Membrane] => LPA(8:0/0:0) [Endoplasmic Reticulum Membrane]
4. LPA(8:0/0:0) + Octanoyl-CoA => Coenzyme A + PA(8:0/8:0); enzyme: 1-acyl-sn-glycerol-3-phosphate acyltransferase beta (Agpat2)
5. PA(8:0/8:0) + Water => DG(8:0/8:0/0:0) + Phosphate; enzyme: Phosphatidate phosphatase LPIN1 (Lpin1)
6. Anteisoheneicosanoyl-CoA + DG(8:0/8:0/0:0) => Coenzyme A + TG(8:0/8:0/a-21:0); enzyme: Diacylglycerol O-acyltransferase 1 (Dgat1)

## Linked pathways
Glycolysis via Dihydroxyacetone phosphate

## Proteins
Diacylglycerol O-acyltransferase 1 (Dgat1, Q9Z2A7); Glycerol-3-phosphate acyltransferase 1, mitochondrial (Gpam, Q61586); Phosphatidate phosphatase LPIN1 (Lpin1, Q91ZP3); 1-acyl-sn-glycerol-3-phosphate acyltransferase beta (Agpat2, Q8K3K7); Glycerol-3-phosphate dehydrogenase [NAD(+)], cytoplasmic (Gpd1, P13707)

## Metabolites
Anteisoheneicosanoyl-CoA; Coenzyme A; DG(8:0/8:0/0:0); Dihydroxyacetone phosphate; Glycerol 3-phosphate; Hydrogen Ion; LPA(8:0/0:0); NAD; NADH; Octanoyl-CoA; PA(8:0/8:0); Phosphate; TG(8:0/8:0/a-21:0); Water